A KEGG organism pathway
Organism: Synechococcus sp. JA-2-3B'a(2-13) (Prokaryotes > Bacteria > Cyanobacteriota > Synechococcus)
Derived from the reference map by orthology, which does not show that the pathway is active here.

Genes
  CYB_2181: putative long-chain-fatty-acid-CoA ligase [K01897; EC 6.2.1.3]
  sodB (CYB_2514): Fe-superoxide dismutase [K04564; EC 1.15.1.1]

This pathway is Peroxisome - Synechococcus sp. JA-2-3B'a(2-13).
KEGG pathway cyb04146
Class: Cellular Processes > Transport and catabolism
